Arginine and proline metabolism in Corynebacterium glutamicum ATCC 13032
Subsystem of eciCW773-basic (HanhanXioyoge/ECOMAP), a genome-scale metabolic model of Corynebacterium glutamicum ATCC 13032. It holds 25 reactions and 28 genes.
The model file names no subsystems; reactions are grouped by the subsystem or pathway that their identifiers have in BiGG, VMH, KEGG or MetaCyc, so a group may be only a fragment of its pathway.

1. aminopeptidase (pro-gly), EC 3.4.11.2
   H2O + L-Prolinylglycine => Glycine + L-Proline  (cytosol)
   Genes: Cgl2426 or Cgl2205

2. Proline dehydrogenase, EC 1.5.99.8
   FAD + L-Proline => 1-Pyrroline-5-carboxylate + FADH2 + H+  (cytosol)
   Genes: Cgl0099

3. 1-pyrroline-5-carboxylate dehydrogenase, EC 1.2.1.88
   1-Pyrroline-5-carboxylate + 2 H2O + NAD+ => L-Glutamate + H+ + NADH  (cytosol)
   Genes: Cgl0099

4. N-acetylglutamate synthase, EC 2.3.1.1
   Acetyl-CoA + L-Glutamate => N-Acetyl-L-glutamate + CoA + H+  (cytosol)
   Genes: Cgl1395

5. acetylglutamate kinase, EC 2.7.2.8
   N-Acetyl-L-glutamate + ATP => N-Acetyl-L-glutamyl 5-phosphate + ADP  (cytosol)
   Genes: Cgl1396

6. N-acetyl-g-glutamyl-phosphate reductase (reversible), EC 1.2.1.38
   N-Acetyl-L-glutamyl 5-phosphate + H+ + NADPH => N-Acetyl-L-glutamate 5-semialdehyde + NADP+ + Phosphate  (cytosol)
   Genes: Cgl1394

7. acetylornithine transaminase (reversible), EC 2.6.1.11
   N-Acetyl-L-glutamate 5-semialdehyde + L-Glutamate => N2-Acetyl-L-ornithine + 2-Oxoglutarate  (cytosol)
   Genes: Cgl1397

8. acetylornithine deacetylase, EC 3.5.1.16
   N2-Acetyl-L-ornithine + H2O => Acetate + Ornithine  (cytosol)
   Genes: Cgl2829

9. ornithine carbamoyltransferase, EC 2.1.3.3
   Carbamoyl phosphate + Ornithine => L-Citrulline + H+ + Phosphate  (cytosol)
   Genes: Cgl1398

10. argininosuccinate synthase, EC 6.3.4.5
   L-Aspartate + ATP + L-Citrulline => AMP + N(omega)-(L-Arginino)succinate + H+ + Diphosphate  (cytosol)
   Genes: Cgl1400

11. argininosuccinate lyase, EC 4.3.2.1
   N(omega)-(L-Arginino)succinate => L-Arginine + Fumarate  (cytosol)
   Genes: Cgl1401

12. argininosuccinate lyase (reversible), EC 4.3.2.1
   L-Arginine + Fumarate => N(omega)-(L-Arginino)succinate  (cytosol)
   Genes: Cgl1401

13. ornithine carbamoyltransferase (reversible), EC 2.1.3.3
   L-Citrulline + H+ + Phosphate => Carbamoyl phosphate + Ornithine  (cytosol)
   Genes: Cgl1398

14. acetylornithine transaminase, EC 2.6.1.11
   N2-Acetyl-L-ornithine + 2-Oxoglutarate => N-Acetyl-L-glutamate 5-semialdehyde + L-Glutamate  (cytosol)
   Genes: Cgl1397

15. N-acetyl-g-glutamyl-phosphate reductase, EC 1.2.1.38
   N-Acetyl-L-glutamate 5-semialdehyde + NADP+ + Phosphate => N-Acetyl-L-glutamyl 5-phosphate + H+ + NADPH  (cytosol)
   Genes: Cgl1394

16. glutamate 5-kinase, EC 2.7.2.11
   ATP + L-Glutamate => ADP + L-Glutamate 5-phosphate  (cytosol)
   Genes: Cgl2356

17. glutamate-5-semialdehyde dehydrogenase, EC 1.2.1.41
   L-Glutamate 5-phosphate + H+ + NADPH => L-Glutamate 5-semialdehyde + NADP+ + Phosphate  (cytosol)
   Genes: Cgl2354

18. L-glutamate 5-semialdehyde dehydratase (spontaneous)
   L-Glutamate 5-semialdehyde => 1-Pyrroline-5-carboxylate + H2O + H+  (cytosol)

19. pyrroline-5-carboxylate reductase, EC 1.5.1.2
   1-Pyrroline-5-carboxylate + 2 H+ + NADPH => NADP+ + L-Proline  (cytosol)
   Genes: Cgl0410

20. 4-aminobutyrate transaminase, EC 2.6.1.19
   4-Aminobutanoate + 2-Oxoglutarate => L-Glutamate + Succinic semialdehyde  (cytosol)
   Genes: Cgl0479

21. succinate-semialdehyde dehydrogenase (NADP), EC 1.2.1.16
   H2O + NADP+ + Succinic semialdehyde => 2 H+ + NADPH + Succinate  (cytosol)
   Genes: Cgl0051 or Cgl0480 or Cgl2713

22. carbamoyl-phosphate synthase (glutamine-hydrolysing), EC 6.3.5.5
   2 ATP + L-Glutamine + H2O + Bicarbonate => 2 ADP + Carbamoyl phosphate + L-Glutamate + 2 H+ + Phosphate  (cytosol)
   Genes: Cgl1609 and Cgl1610

23. spermidine synthase, EC 2.5.1.16
   S-Adenosylmethioninamine + Putrescine => 5-Methylthioadenosine + H+ + Spermidine  (cytosol)
   Genes: Cgl2702

24. Spermidine acetyltransferase, EC 2.3.1.57
   Acetyl-CoA + Spermidine => N1-Acetylspermidine + CoA + H+  (cytosol)
   Genes: Cgl1237

25. Spermidine acetyltransferase (N8), EC 2.3.1.57
   Acetyl-CoA + Spermidine => CoA + H+ + N8-Acetylspermidine  (cytosol)
   Genes: Cgl0120 or Cgl0178 or Cgl0536 or Cgl0569 or cg1175 or Cgl2739